agita_genomic (mishakula-group/Dechloromonas_agitata_GSM): formate assimilation into 5,10-methylenetetrahydrofolate
Organism: an organism or community that the file does not name
3 reactions and 1 gene.

1. Formate:tetrahydrofolate ligase (ADP-forming) (FTHFLi), EC 6.3.4.3
   ATP-c0 + Formate-c0 + Tetrahydrofolate => Phosphate-c0 + ADP-c0 + 10-Formyltetrahydrofolate-c0  (cytosol)

2. 5,10-Methenyltetrahydrofolate 5-hydrolase (decyclizing) (MTHFC), EC 3.5.4.9
   H2O-c0 + 5-10-Methenyltetrahydrofolate-c0 <=> H+-c0 + 10-Formyltetrahydrofolate-c0  (cytosol)
   Genes: NZ_KI912532_1_446050_445202

3. 5,10-methylenetetrahydrofolate:NADP+ oxidoreductase (MTHFD), EC 1.5.1.5
   NADP-c0 + 5-10-Methylenetetrahydrofolate <=> NADPH-c0 + 5-10-Methenyltetrahydrofolate-c0  (cytosol)
   Genes: NZ_KI912532_1_446050_445202